AGORA2 Roseburia inulinivorans DSM 16841: Phenylalanine metabolism
Organism: Roseburia inulinivorans DSM 16841
11 reactions and 15 genes.

reaction | equation | compartment | EC | gene rule | PMID
3-deoxy-D-arabino-heptulosonate 7-phosphate synthetase | D-Erythrose 4-phosphate + Water + Phosphoenolpyruvate → 2-Dehydro-3-deoxy-D-arabino-heptonate 7-phosphate + hydrogenphosphate | cytosol | 4.1.2.15 | 622312.4.peg.2507 or 622312.4.peg.3625 | -
3-dehydroquinate synthase | 2-Dehydro-3-deoxy-D-arabino-heptonate 7-phosphate → 3-Dehydroquinate + hydrogenphosphate | cytosol | 4.2.3.4 | 622312.4.peg.3335 | -
3-dehydroquinate dehydratase, irreversible | 3-Dehydroquinate → 3-Dehydroshikimate + Water | cytosol | 4.2.1.10 | 622312.4.peg.1558 or 622312.4.peg.2505 | -
shikimate dehydrogenase | 3-Dehydroshikimate + proton + Nicotinamide adenine dinucleotide phosphate - reduced ⇌ Nicotinamide adenine dinucleotide phosphate + Shikimate | cytosol | 1.1.1.25 | 622312.4.peg.1548 or 622312.4.peg.1556 | -
shikimate kinase | ATP + Shikimate → ADP + proton + Shikimate 5-phosphate | cytosol | 2.7.1.71 | 622312.4.1320_1.peg or 622312.4.1564_1.peg | -
3-phosphoshikimate 1-carboxyvinyltransferase | Phosphoenolpyruvate + Shikimate 5-phosphate ⇌ 5-O-(1-Carboxyvinyl)-3-phosphoshikimate + hydrogenphosphate | cytosol | 2.5.1.19 | 622312.4.2545_6.peg | -
chorismate synthase | 5-O-(1-Carboxyvinyl)-3-phosphoshikimate → chorismate + hydrogenphosphate | cytosol | 4.2.3.5 | 622312.4.2546_9.peg | -
chorismate mutase | chorismate → Prephenate | cytosol | 5.4.99.5 | 622312.4.916_10_13.peg | -
L-arogenate:2-oxoglutarate aminotransferase | L-Arogenate + Oxaloacetate ⇌ L-aspartate + Prephenate | cytosol | 2.6.1.57 | 622312.4.2084_16_21.peg or 622312.4.2084_16_21.peg or 622312.4.2085_20.peg or 622312.4.2159_21.peg | -
prephenate dehydratase | proton + Prephenate → Carbon dioxide + Water + keto-phenylpyruvate | cytosol | 4.2.1.51 | 622312.4.916_10_13.peg | -
Phenylalanine Transaminase | 2-Oxoglutarate + L-phenylalanine ⇌ L-glutamate + keto-phenylpyruvate | cytosol | 2.6.1.1, 2.6.1.42, 2.6.1.5, 2.6.1.57, 2.6.1.58, 2.6.1.9 | 622312.4.2084_16_21.peg or 622312.4.2084_16_21.peg or 622312.4.2085_20.peg or 622312.4.2159_21.peg | -

Genes: 622312.4.916_10_13.peg, 622312.4.2546_9.peg, 622312.4.peg.2507, 622312.4.peg.3625, 622312.4.peg.3335, 622312.4.peg.1558, 622312.4.peg.2505, 622312.4.2084_16_21.peg, 622312.4.2085_20.peg, 622312.4.2159_21.peg, 622312.4.2545_6.peg, 622312.4.peg.1548, 622312.4.peg.1556, 622312.4.1320_1.peg, 622312.4.1564_1.peg